Pathway: Metabolic pathways - Paracoccus methylovorus (part 3 of 8)
KEGG pathway pmeh01100
Organism: Paracoccus methylovorus (Prokaryotes > Bacteria > Alphaproteobacteria > Paracoccus)
Genes are placed on KEGG's reference pathway by orthology. The organism may not use every step.

Tryptophan biosynthesis, chorismate => tryptophan (module M00023, complete in this genome):
Step 1: Chorismate <=> Anthranilate. Chorismate + Ammonia <=> Anthranilate + Pyruvate + H2O (R00985, EC 4.1.3.27). Catalysed by anthranilate synthase component I: JWJ88_07875; anthranilate synthase component II: JWJ88_07890. Alternatively: Chorismate + L-Glutamine <=> Anthranilate + Pyruvate + L-Glutamate (R00986, EC 4.1.3.27). Catalysed by anthranilate synthase component I: JWJ88_07875; anthranilate synthase component II: JWJ88_07890.
Step 2: Anthranilate <=> N-(5-Phospho-D-ribosyl)anthranilate. N-(5-Phospho-D-ribosyl)anthranilate + Diphosphate <=> Anthranilate + 5-Phospho-alpha-D-ribose 1-diphosphate (R01073, EC 2.4.2.18). Catalysed by anthranilate phosphoribosyltransferase: trpD (JWJ88_07895).
Step 3: N-(5-Phospho-D-ribosyl)anthranilate <=> 1-(2-Carboxyphenylamino)-1-deoxy-D-ribulose 5-phosphate (R03509, EC 5.3.1.24). Catalysed by phosphoribosylanthranilate isomerase: JWJ88_18955.
Step 4: 1-(2-Carboxyphenylamino)-1-deoxy-D-ribulose 5-phosphate <=> Indoleglycerol phosphate. 1-(2-Carboxyphenylamino)-1-deoxy-D-ribulose 5-phosphate <=> Indoleglycerol phosphate + CO2 + H2O (R03508, EC 4.1.1.48). Catalysed by indole-3-glycerol phosphate synthase: trpC (JWJ88_07905).
Step 5: Indoleglycerol phosphate <=> L-Tryptophan. L-Serine + Indoleglycerol phosphate <=> L-Tryptophan + D-Glyceraldehyde 3-phosphate + H2O (R02722, EC 4.2.1.20). Catalysed by tryptophan synthase alpha chain: JWJ88_19785; tryptophan synthase beta chain: trpB (JWJ88_19380).

Denitrification, nitrate => nitrogen (module M00529, complete in this genome):
Step 1: Nitrate <=> Nitrite. Nitrite + Acceptor + H2O <=> Nitrate + Reduced acceptor (R00798, EC 1.7.99.-). Catalysed by nitrate reductase / nitrite oxidoreductase, alpha subunit: JWJ88_16315; nitrate reductase / nitrite oxidoreductase, beta subunit: narH (JWJ88_16320); assimilatory nitrate reductase catalytic subunit: JWJ88_14000; nitrate reductase gamma subunit: narI (JWJ88_16330); nitrate reductase (cytochrome): napA (JWJ88_12990); nitrate reductase (cytochrome), electron transfer subunit: JWJ88_12995.
- Alternative to step 1: Nitrate <=> Nitrite. 2 Ferrocytochrome + Nitrate <=> 2 Ferricytochrome + Nitrite + H2O (R03071, EC 1.9.6.1). Catalysed by nitrate reductase (cytochrome): napA.
Step 2: Nitrite <=> Nitric oxide. Nitric oxide + H2O + Ferricytochrome c <=> Nitrite + Ferrocytochrome c + H+ (R00783, EC 1.7.2.1). Catalysed by nitrite reductase (NO-forming) / hydroxylamine reductase: JWJ88_01525. Alternatively: Nitric oxide + H2O + Oxidized azurin <=> Nitrite + Reduced azurin + H+ (R00785, EC 1.7.2.1). Catalysed by nitrite reductase (NO-forming) / hydroxylamine reductase: JWJ88_01525.
Step 3: Nitric oxide <=> Nitrous oxide. 2 Nitric oxide + 2 Ferrocytochrome c + 2 H+ <=> Nitrous oxide + 2 Ferricytochrome c + H2O (R00294, EC 1.7.2.5). Catalysed by nitric oxide reductase subunit C: JWJ88_01530; nitric oxide reductase subunit B: JWJ88_01535.
Step 4: Nitrous oxide <=> Nitrogen. Nitrogen + 2 Ferricytochrome c + H2O <=> Nitrous oxide + 2 Ferrocytochrome c + 2 H+ (R02804, EC 1.7.2.4). Catalysed by nitrous-oxide reductase: nosZ (JWJ88_16400).

Pyrimidine deoxyribonucleotide biosynthesis, UDP => dTTP (module M00938, complete in this genome):
Step 1: UDP <=> dUDP. Reaction R02018 (JWJ88_07475, nrdE, JWJ88_18180, nrdF), as in step 7 of module M00053.
Step 2: dUDP <=> dUTP. Reaction R02331 (ndk), as in step 8 of module M00053.
Step 3: dUTP <=> dUMP. dUTP + H2O <=> dUMP + Diphosphate (R02100, EC 3.6.1.23). Catalysed by dUTP diphosphatase: dut (JWJ88_03695).
Step 4: dUMP <=> dTMP. 5,10-Methylenetetrahydrofolate + dUMP + NADPH + H+ <=> Tetrahydrofolate + dTMP + NADP+ (R06613, EC 2.1.1.148). Catalysed by thymidylate synthase (FAD): JWJ88_03415.
Step 5: dTMP <=> dTDP. ATP + dTMP <=> ADP + dTDP (R02094, EC 2.7.4.9). Catalysed by dTMP kinase: tmk (JWJ88_07930).
Step 6: dTDP <=> dTTP. ATP + dTDP <=> ADP + dTTP (R02093, EC 2.7.4.6). Catalysed by nucleoside-diphosphate kinase: ndk.

Adenine ribonucleotide degradation, AMP => Urate (module M00958, complete in this genome):
Step 1: AMP <=> IMP. Reaction R00181. No gene is listed for this step.
Step 2: IMP <=> Inosine. IMP + H2O <=> Inosine + Orthophosphate (R01126, EC 3.1.3.5). Catalysed by 5'/3'-nucleotidase: surE (JWJ88_00395); 5'-nucleotidase / UDP-sugar diphosphatase: JWJ88_13270.
Step 3: From the substrate of step 1: AMP <=> Adenosine. AMP + H2O <=> Adenosine + Orthophosphate (R00183, EC 3.1.3.5). Catalysed by 5'/3'-nucleotidase: surE; 5'-nucleotidase / UDP-sugar diphosphatase: JWJ88_13270.
Step 4: Adenosine <=> Inosine. Adenosine + H2O <=> Inosine + Ammonia (R01560, EC 3.5.4.4). Catalysed by adenosine deaminase: JWJ88_08305; purine-nucleoside/S-methyl-5'-thioadenosine phosphorylase / adenosine deaminase: pgeF (JWJ88_08255).
Step 5: Inosine <=> Hypoxanthine. Inosine + Orthophosphate <=> Hypoxanthine + alpha-D-Ribose 1-phosphate (R01863, EC 2.4.2.1). Catalysed by purine-nucleoside phosphorylase: JWJ88_01795; purine-nucleoside/S-methyl-5'-thioadenosine phosphorylase / adenosine deaminase: pgeF.
Step 6: Hypoxanthine <=> Xanthine. Hypoxanthine + NAD+ + H2O <=> Xanthine + NADH + H+ (R01768, EC 1.17.1.4). Catalysed by xanthine dehydrogenase small subunit: xdhA (JWJ88_04535); xanthine dehydrogenase large subunit: xdhB (JWJ88_04530).
Step 7: Xanthine <=> Urate. Xanthine + NAD+ + H2O <=> Urate + NADH + H+ (R02103, EC 1.17.1.4). Catalysed by xanthine dehydrogenase small subunit: xdhA; xanthine dehydrogenase large subunit: xdhB.

Methylcitrate cycle (module M00982, complete in this genome):
Step 1: Oxaloacetate + Propanoyl-CoA <=> 2-Methylcitrate. 2-Methylcitrate + CoA <=> Propanoyl-CoA + Oxaloacetate + H2O (R00931, EC 2.3.3.5). Catalysed by 2-methylcitrate synthase: prpC.
Step 2: 2-Methylcitrate <=> 2-Methyl-trans-aconitate. Reaction R11263. No gene is listed for this step.
Step 3: 2-Methyl-trans-aconitate <=> (Z)-But-2-ene-1,2,3-tricarboxylate. Reaction R11264. No gene is listed for this step.
- Alternative to steps 2-3: 2-Methylcitrate <=> (Z)-But-2-ene-1,2,3-tricarboxylate. 2-Methylcitrate <=> (Z)-But-2-ene-1,2,3-tricarboxylate + H2O (R04424, EC 4.2.1.79). Catalysed by 2-methylcitrate dehydratase: JWJ88_13485.
Step 4: (Z)-But-2-ene-1,2,3-tricarboxylate <=> (2S,3R)-3-Hydroxybutane-1,2,3-tricarboxylate. Reaction R04425. No gene is listed for this step.
Step 5: (2S,3R)-3-Hydroxybutane-1,2,3-tricarboxylate <=> Succinate. (2S,3R)-3-Hydroxybutane-1,2,3-tricarboxylate <=> Pyruvate + Succinate (R00409, EC 4.1.3.30). Catalysed by isocitrate/methylisocitrate lyase: JWJ88_12435; methylisocitrate lyase: prpB (JWJ88_13495).
Step 6: Succinate <=> Fumarate. Reaction R02164 (JWJ88_02025, JWJ88_02040, sdhC, sdhD), as in step 8 of module M00009.
Step 7: Fumarate <=> (S)-Malate. Reaction R01082 (fumC), as in step 9 of module M00009.
Step 8: (S)-Malate <=> Oxaloacetate. Reaction R00342 (mdh), as in step 10 of module M00009.

Ornithine biosynthesis, glutamate => ornithine (module M00028, complete in this genome):
Step 1: L-Glutamate <=> N-Acetyl-L-glutamate. Acetyl-CoA + L-Glutamate <=> CoA + N-Acetyl-L-glutamate (R00259, EC 2.3.1.1). Catalysed by glutamate N-acetyltransferase / amino-acid N-acetyltransferase: argJ (JWJ88_00975).
Step 2: N-Acetyl-L-glutamate <=> N-Acetyl-L-glutamate 5-phosphate. ATP + N-Acetyl-L-glutamate <=> ADP + N-Acetyl-L-glutamate 5-phosphate (R02649, EC 2.7.2.8). Catalysed by acetylglutamate kinase: argB (JWJ88_07685).
Step 3: N-Acetyl-L-glutamate 5-phosphate <=> N-Acetyl-L-glutamate 5-semialdehyde. N-Acetyl-L-glutamate 5-semialdehyde + Orthophosphate + NADP+ <=> N-Acetyl-L-glutamate 5-phosphate + NADPH + H+ (R03443, EC 1.2.1.38). Catalysed by N-acetyl-gamma-glutamyl-phosphate reductase: JWJ88_17640.
Step 4: N-Acetyl-L-glutamate 5-semialdehyde <=> N-Acetylornithine. N-Acetylornithine + 2-Oxoglutarate <=> N-Acetyl-L-glutamate 5-semialdehyde + L-Glutamate (R02283, EC 2.6.1.11). Catalysed by acetylornithine/N-succinyldiaminopimelate aminotransferase: JWJ88_06820.
Step 5: N-Acetylornithine <=> L-Ornithine. N-Acetylornithine + L-Glutamate <=> L-Ornithine + N-Acetyl-L-glutamate (R02282, EC 2.3.1.35). Catalysed by glutamate N-acetyltransferase / amino-acid N-acetyltransferase: argJ.

Guanine ribonucleotide biosynthesis, IMP => GDP,GTP (module M00050, complete in this genome):
Step 1: IMP <=> Xanthosine 5'-phosphate. IMP + NAD+ + H2O <=> Xanthosine 5'-phosphate + NADH + H+ (R01130, EC 1.1.1.205). Catalysed by IMP dehydrogenase: guaB (JWJ88_02140).
Step 2: Xanthosine 5'-phosphate <=> GMP. ATP + Xanthosine 5'-phosphate + Ammonia <=> AMP + Diphosphate + GMP (R01230, EC 6.3.5.2). Catalysed by GMP synthase (glutamine-hydrolysing): guaA (JWJ88_16930). Alternatively: ATP + Xanthosine 5'-phosphate + L-Glutamine + H2O <=> AMP + Diphosphate + GMP + L-Glutamate (R01231, EC 6.3.5.2). Catalysed by GMP synthase (glutamine-hydrolysing): guaA.
Step 3: GMP <=> GDP. ATP + GMP <=> ADP + GDP (R00332, EC 2.7.4.8). Catalysed by guanylate kinase: gmk (JWJ88_04660).
Step 4: GDP <=> GTP. ATP + GDP <=> ADP + GTP (R00330, EC 2.7.4.6). Catalysed by nucleoside-diphosphate kinase: ndk.

Pyrimidine ribonucleotide biosynthesis, UMP => UDP/UTP,CDP/CTP (module M00052, complete in this genome):
Step 1: UMP <=> UDP. ATP + UMP <=> ADP + UDP (R00158, EC 2.7.4.22). Catalysed by uridylate kinase: JWJ88_06345.
Step 2: UDP <=> UTP. ATP + UDP <=> ADP + UTP (R00156, EC 2.7.4.6). Catalysed by nucleoside-diphosphate kinase: ndk.
Step 3: UTP <=> CTP. ATP + UTP + Ammonia <=> ADP + Orthophosphate + CTP (R00571, EC 6.3.4.2). Catalysed by CTP synthase: JWJ88_17005. Alternatively: ATP + UTP + L-Glutamine + H2O <=> ADP + Orthophosphate + CTP + L-Glutamate (R00573, EC 6.3.4.2). Catalysed by CTP synthase: JWJ88_17005.
Step 4: CTP <=> CDP. ATP + CDP <=> ADP + CTP (R00570, EC 2.7.4.6). Catalysed by nucleoside-diphosphate kinase: ndk.

Histidine degradation, histidine => N-formiminoglutamate => glutamate (module M00045, complete in this genome):
Step 1: L-Histidine <=> Urocanate. L-Histidine <=> Urocanate + Ammonia (R01168, EC 4.3.1.3). Catalysed by histidine ammonia-lyase: hutH (JWJ88_02600).
Step 2: Urocanate <=> 4-Imidazolone-5-propanoate. 4-Imidazolone-5-propanoate <=> Urocanate + H2O (R02914, EC 4.2.1.49). Catalysed by urocanate hydratase: JWJ88_02620.
Step 3: 4-Imidazolone-5-propanoate <=> N-Formimino-L-glutamate. 4-Imidazolone-5-propanoate + H2O <=> N-Formimino-L-glutamate (R02288, EC 3.5.2.7). Catalysed by imidazolonepropionase: JWJ88_02595.
Step 4: N-Formimino-L-glutamate <=> N-Formyl-L-glutamate. N-Formimino-L-glutamate + H2O <=> N-Formyl-L-glutamate + Ammonia (R02286, EC 3.5.3.13). Catalysed by formimidoylglutamate deiminase: JWJ88_02590.
Step 5: N-Formyl-L-glutamate <=> L-Glutamate. N-Formyl-L-glutamate + H2O <=> Formate + L-Glutamate (R00525, EC 3.5.1.68). Catalysed by N-formylglutamate deformylase: hutG (JWJ88_02605).

NAD biosynthesis, aspartate => quinolinate => NAD (module M00115, complete in this genome):
Step 1: L-Aspartate <=> Iminoaspartate. L-Aspartate + Oxygen <=> Iminoaspartate + Hydrogen peroxide (R00481, EC 1.4.3.16). Catalysed by L-aspartate oxidase: JWJ88_18690.
Step 2: Iminoaspartate <=> Quinolinate. Quinolinate + 2 H2O + Orthophosphate <=> Iminoaspartate + Glycerone phosphate (R04292, EC 2.5.1.72). Catalysed by quinolinate synthase: nadA (JWJ88_18695).
Step 3: Quinolinate <=> Nicotinate D-ribonucleotide. Nicotinate D-ribonucleotide + Diphosphate + CO2 <=> Quinolinate + 5-Phospho-alpha-D-ribose 1-diphosphate (R03348, EC 2.4.2.19). Catalysed by nicotinate-nucleotide pyrophosphorylase (carboxylating): nadC (JWJ88_18685).
Step 4: Nicotinate D-ribonucleotide <=> Deamino-NAD+. ATP + Nicotinate D-ribonucleotide <=> Diphosphate + Deamino-NAD+ (R03005, EC 2.7.7.18). Catalysed by nicotinate-nucleotide adenylyltransferase: JWJ88_05530.
Step 5: Deamino-NAD+ <=> NAD+. ATP + Deamino-NAD+ + Ammonia <=> AMP + Diphosphate + NAD+ (R00189, EC 6.3.1.5). Catalysed by NAD+ synthase: JWJ88_07065.

Coenzyme A biosynthesis, pantothenate => CoA (module M00120, complete in this genome):
Step 1: Pantothenate <=> D-4'-Phosphopantothenate. ATP + Pantothenate <=> ADP + D-4'-Phosphopantothenate (R03018, EC 2.7.1.33). Catalysed by type III pantothenate kinase: JWJ88_08350.
Step 2: D-4'-Phosphopantothenate <=> (R)-4'-Phosphopantothenoyl-L-cysteine. CTP + D-4'-Phosphopantothenate + L-Cysteine <=> CMP + Diphosphate + (R)-4'-Phosphopantothenoyl-L-cysteine (R04231, EC 6.3.2.5). Catalysed by phosphopantothenoylcysteine decarboxylase / phosphopantothenate---cysteine ligase: coaBC (JWJ88_04830).
Step 3: (R)-4'-Phosphopantothenoyl-L-cysteine <=> Pantetheine 4'-phosphate. (R)-4'-Phosphopantothenoyl-L-cysteine <=> Pantetheine 4'-phosphate + CO2 (R03269, EC 4.1.1.36). Catalysed by phosphopantothenoylcysteine decarboxylase / phosphopantothenate---cysteine ligase: coaBC.
Step 4: Pantetheine 4'-phosphate <=> Dephospho-CoA. ATP + Pantetheine 4'-phosphate <=> Diphosphate + Dephospho-CoA (R03035, EC 2.7.7.3). Catalysed by pantetheine-phosphate adenylyltransferase: coaD (JWJ88_13850).
Step 5: Dephospho-CoA <=> CoA. ATP + Dephospho-CoA <=> ADP + CoA (R00130, EC 2.7.1.24). Catalysed by dephospho-CoA kinase: JWJ88_10935.

Biotin biosynthesis, pimeloyl-ACP/CoA => biotin (module M00123, complete in this genome):
Step 1: Pimeloyl-[acyl-carrier protein] <=> 8-Amino-7-oxononanoate. Pimeloyl-[acyl-carrier protein] + L-Alanine <=> 8-Amino-7-oxononanoate + Acyl-carrier protein + CO2 (R10124, EC 2.3.1.47). Catalysed by 8-amino-7-oxononanoate synthase: JWJ88_20450.
Step 2: New starting compound: Pimeloyl-CoA <=> 8-Amino-7-oxononanoate. Pimeloyl-CoA + L-Alanine <=> 8-Amino-7-oxononanoate + CoA + CO2 (R03210, EC 2.3.1.47). Catalysed by 8-amino-7-oxononanoate synthase: JWJ88_20450.
Step 3: 8-Amino-7-oxononanoate <=> 7,8-Diaminononanoate. S-Adenosyl-L-methionine + 8-Amino-7-oxononanoate <=> S-Adenosyl-4-methylthio-2-oxobutanoate + 7,8-Diaminononanoate (R03231, EC 2.6.1.62). Catalysed by adenosylmethionine---8-amino-7-oxononanoate aminotransferase: bioA (JWJ88_20440).
Step 4: 7,8-Diaminononanoate <=> Dethiobiotin. ATP + 7,8-Diaminononanoate + CO2 <=> ADP + Orthophosphate + Dethiobiotin (R03182, EC 6.3.3.3). Catalysed by dethiobiotin synthetase: bioD (JWJ88_20445).
Step 5: Dethiobiotin <=> Biotin. Dethiobiotin + Sulfur donor + 2 S-Adenosyl-L-methionine + 2 e- + 2 H+ <=> Biotin + 2 L-Methionine + 2 5'-Deoxyadenosine (R01078, EC 2.8.1.6). Catalysed by biotin synthase: bioB (JWJ88_20455).

Molybdenum cofactor biosynthesis, GTP => molybdenum cofactor (module M00880, complete in this genome):
Step 1: GTP <=> (8S)-3',8-Cyclo-7,8-dihydroguanosine 5'-triphosphate. GTP + S-Adenosyl-L-methionine + Reduced acceptor <=> (8S)-3',8-Cyclo-7,8-dihydroguanosine 5'-triphosphate + 5'-Deoxyadenosine + L-Methionine + Acceptor (R09394, EC 4.1.99.22). Catalysed by GTP 3',8-cyclase: moaA (JWJ88_08475).
Step 2: (8S)-3',8-Cyclo-7,8-dihydroguanosine 5'-triphosphate <=> Precursor Z. (8S)-3',8-Cyclo-7,8-dihydroguanosine 5'-triphosphate + H2O <=> Precursor Z + Diphosphate (R11372, EC 4.6.1.17). Catalysed by cyclic pyranopterin monophosphate synthase: moaC (JWJ88_07910).
Step 3: Precursor Z <=> Molybdopterin. Precursor Z + 2 Thiocarboxy-[sulfur-carrier protein] <=> Molybdopterin + 2 Sulfur-carrier protein (R09395, EC 2.8.1.12). Catalysed by molybdopterin synthase catalytic subunit: JWJ88_08975.
Step 4: Molybdopterin <=> Adenylated molybdopterin. ATP + Molybdopterin <=> Diphosphate + Adenylated molybdopterin (R09726, EC 2.7.7.75). Catalysed by molybdopterin adenylyltransferase: mog (JWJ88_01675).
Step 5: Adenylated molybdopterin <=> Molybdoenzyme molybdenum cofactor. Adenylated molybdopterin + Molybdate <=> Molybdoenzyme molybdenum cofactor + AMP + H2O (R09735, EC 2.10.1.1). Catalysed by molybdopterin molybdotransferase: JWJ88_07915.

Adenine ribonucleotide biosynthesis, IMP => ADP,ATP (module M00049, complete in this genome):
Step 1: IMP <=> N6-(1,2-Dicarboxyethyl)-AMP. GTP + IMP + L-Aspartate <=> GDP + Orthophosphate + N6-(1,2-Dicarboxyethyl)-AMP (R01135, EC 6.3.4.4). Catalysed by adenylosuccinate synthase: JWJ88_02185.
Step 2: N6-(1,2-Dicarboxyethyl)-AMP <=> AMP. N6-(1,2-Dicarboxyethyl)-AMP <=> Fumarate + AMP (R01083, EC 4.3.2.2). Catalysed by adenylosuccinate lyase: JWJ88_13920.
Step 3: AMP <=> ADP. ATP + AMP <=> 2 ADP (R00127, EC 2.7.4.3). Catalysed by adenylate kinase: JWJ88_02920.
Step 4: ADP <=> ATP. ATP + NDP <=> ADP + Nucleoside triphosphate (R00331, EC 2.7.4.6). Catalysed by nucleoside-diphosphate kinase: ndk.

C1-unit interconversion, prokaryotes (module M00140, complete in this genome):
Step 1: Tetrahydrofolate <=> 5,10-Methylenetetrahydrofolate. 5,10-Methylenetetrahydrofolate + Glycine + H2O <=> Tetrahydrofolate + L-Serine (R00945, EC 2.1.2.1). Catalysed by glycine hydroxymethyltransferase: JWJ88_03350.
Step 2: 5,10-Methylenetetrahydrofolate <=> 5,10-Methenyltetrahydrofolate. 5,10-Methylenetetrahydrofolate + NADP+ <=> 5,10-Methenyltetrahydrofolate + NADPH (R01220, EC 1.5.1.5). Catalysed by methylenetetrahydrofolate dehydrogenase (NADP+) / methenyltetrahydrofolate cyclohydrolase: folD (JWJ88_00865).
Step 3: 5,10-Methenyltetrahydrofolate <=> 10-Formyltetrahydrofolate. 5,10-Methenyltetrahydrofolate + H2O <=> 10-Formyltetrahydrofolate + H+ (R01655, EC 3.5.4.9). Catalysed by methylenetetrahydrofolate dehydrogenase (NADP+) / methenyltetrahydrofolate cyclohydrolase: folD.
Step 4: 10-Formyltetrahydrofolate <=> Tetrahydrofolate. Tetrahydrofolate + Formate + ATP <=> ADP + Orthophosphate + 10-Formyltetrahydrofolate (R00943, EC 6.3.4.3). Catalysed by formate--tetrahydrofolate ligase: JWJ88_05535.

Entner-Doudoroff pathway, glucose-6P => glyceraldehyde-3P + pyruvate (module M00008, complete in this genome):
Step 1: beta-D-Glucose 6-phosphate <=> D-Glucono-1,5-lactone 6-phosphate. Reaction R02736 (zwf), as in step 1 of module M00004.
Step 2: D-Glucono-1,5-lactone 6-phosphate <=> 6-Phospho-D-gluconate. Reaction R02035 (pgl), as in step 2 of module M00004.
Step 3: 6-Phospho-D-gluconate <=> 2-Dehydro-3-deoxy-6-phospho-D-gluconate. 6-Phospho-D-gluconate <=> 2-Dehydro-3-deoxy-6-phospho-D-gluconate + H2O (R02036, EC 4.2.1.12). Catalysed by phosphogluconate dehydratase: JWJ88_03645.
Step 4: 2-Dehydro-3-deoxy-6-phospho-D-gluconate <=> D-Glyceraldehyde 3-phosphate + Pyruvate (R05605, EC 4.1.2.14). Catalysed by 2-dehydro-3-deoxyphosphogluconate aldolase / (4S)-4-hydroxy-2-oxoglutarate aldolase: eda (JWJ88_06210).

Assimilatory sulfate reduction, sulfate => H2S (module M00176, complete in this genome):
Step 1: Sulfate <=> Adenylyl sulfate. ATP + Sulfate <=> Diphosphate + Adenylyl sulfate (R00529, EC 2.7.7.4). Catalysed by bifunctional enzyme CysN/CysC: cysN (JWJ88_16115); sulfate adenylyltransferase subunit 2: cysD (JWJ88_16120).
Step 2: Adenylyl sulfate <=> 3'-Phosphoadenylyl sulfate. ATP + Adenylyl sulfate <=> ADP + 3'-Phosphoadenylyl sulfate (R00509, EC 2.7.1.25). Catalysed by bifunctional enzyme CysN/CysC: cysN.
Step 3: 3'-Phosphoadenylyl sulfate <=> Sulfite. Thioredoxin + 3'-Phosphoadenylyl sulfate <=> Thioredoxin disulfide + Sulfite + Adenosine 3',5'-bisphosphate (R02021, EC 1.8.4.8). Catalysed by phosphoadenosine phosphosulfate reductase: JWJ88_02425.
Step 4: Sulfite <=> Hydrogen sulfide. Hydrogen sulfide + 3 NADP+ + 3 H2O <=> Sulfite + 3 NADPH + 3 H+ (R00858, EC 1.8.1.2). Catalysed by sulfite reductase (NADPH) flavoprotein alpha-component: JWJ88_10330; sulfite reductase (NADPH) hemoprotein beta-component: JWJ88_02420.

Glycine cleavage system (module M00621, complete in this genome):
Step 1: Glycine + Lipoylprotein <=> [Protein]-S8-aminomethyldihydrolipoyllysine + CO2 (R03425, EC 1.4.4.2). Catalysed by glycine cleavage system P protein (glycine dehydrogenase): gcvP (JWJ88_09150).
Step 2: [Protein]-S8-aminomethyldihydrolipoyllysine + Tetrahydrofolate <=> Dihydrolipoylprotein + 5,10-Methylenetetrahydrofolate + Ammonia (R04125, EC 2.1.2.10). Catalysed by glycine cleavage system T protein (aminomethyltransferase): gcvT (JWJ88_09160).
Step 3: Dihydrolipoylprotein <=> Lipoylprotein. Dihydrolipoylprotein + NAD+ <=> Lipoylprotein + NADH + H+ (R03815, EC 1.8.1.4). Catalysed by dihydrolipoyl dehydrogenase: lpdA.
Step 4: From the substrate of step 2: Glycine + Tetrahydrofolate <=> Ammonia + 5,10-Methylenetetrahydrofolate. Glycine + Tetrahydrofolate + NAD+ <=> 5,10-Methylenetetrahydrofolate + Ammonia + CO2 + NADH + H+ (R01221, EC 1.4.1.27). Catalysed by glycine cleavage system P protein (glycine dehydrogenase): gcvP; dihydrolipoyl dehydrogenase: lpdA; glycine cleavage system T protein (aminomethyltransferase): gcvT; glycine cleavage system H protein: gcvH (JWJ88_09155).

Leucine biosynthesis, 2-oxoisovalerate => 2-oxoisocaproate (module M00432, complete in this genome):
Step 1: 3-Methyl-2-oxobutanoic acid + Acetyl-CoA <=> alpha-Isopropylmalate. alpha-Isopropylmalate + CoA <=> Acetyl-CoA + 3-Methyl-2-oxobutanoic acid + H2O (R01213, EC 2.3.3.13). Catalysed by 2-isopropylmalate synthase: JWJ88_05025, JWJ88_05175.
Step 2: alpha-Isopropylmalate => (2R,3S)-3-Isopropylmalate. alpha-Isopropylmalate <=> 2-Isopropylmaleate + H2O (R03968, EC 4.2.1.33). Catalysed by 3-isopropylmalate/(R)-2-methylmalate dehydratase large subunit: leuC (JWJ88_01360); 3-isopropylmalate/(R)-2-methylmalate dehydratase small subunit: leuD (JWJ88_01350). Then: (2R,3S)-3-Isopropylmalate <=> 2-Isopropylmaleate + H2O (R04001, EC 4.2.1.33). Catalysed by 3-isopropylmalate/(R)-2-methylmalate dehydratase large subunit: leuC; 3-isopropylmalate/(R)-2-methylmalate dehydratase small subunit: leuD.
Step 3: (2R,3S)-3-Isopropylmalate <=> 4-Methyl-2-oxopentanoate. (2R,3S)-3-Isopropylmalate + NAD+ <=> (2S)-2-Isopropyl-3-oxosuccinate + NADH + H+ (R04426, EC 1.1.1.85). Catalysed by 3-isopropylmalate dehydrogenase: leuB (JWJ88_09785). Then: 4-Methyl-2-oxopentanoate + CO2 <=> (2S)-2-Isopropyl-3-oxosuccinate (R01652). Non-enzymatic.

Fatty acid biosynthesis, initiation (module M00082, complete in this genome):
Step 1: Acetyl-CoA <=> Malonyl-CoA. ATP + Acetyl-CoA + HCO3- <=> ADP + Orthophosphate + Malonyl-CoA (R00742, EC 6.4.1.2). Catalysed by acetyl-CoA carboxylase, biotin carboxylase subunit: accC (JWJ88_06080); acetyl-CoA carboxylase carboxyl transferase subunit alpha: JWJ88_08970; acetyl-CoA carboxylase carboxyl transferase subunit beta: JWJ88_06570; acetyl-CoA carboxylase biotin carboxyl carrier protein: accB (JWJ88_06075); acetyl-CoA/propionyl-CoA/long-chain acyl-CoA carboxylase, biotin carboxylase, biotin carboxyl carrier protein: JWJ88_19835.
Step 2: Malonyl-CoA <=> Malonyl-[acyl-carrier protein]. Malonyl-CoA + Acyl-carrier protein <=> CoA + Malonyl-[acyl-carrier protein] (R01626, EC 2.3.1.39). Catalysed by [acyl-carrier-protein] S-malonyltransferase: fabD (JWJ88_18365).
Step 3: From the substrate of step 1: Acetyl-CoA <=> Acetyl-[acyl-carrier protein]. Reaction R01624. No gene is listed for this step.
Step 4: Acetyl-[acyl-carrier protein] + Malonyl-[acyl-carrier protein] <=> Acetoacetyl-[acp]. Reaction R04355 (fabB, JWJ88_11165, fabF), as in step 1 of module M00083.
- Alternative to steps 3-4: Acetyl-CoA + Malonyl-[acyl-carrier protein] <=> Acetoacetyl-[acp]. Acetyl-CoA + Malonyl-[acyl-carrier protein] <=> Acetoacetyl-[acp] + CoA + CO2 (R10707, EC 2.3.1.180). Catalysed by 3-oxoacyl-[acyl-carrier-protein] synthase III: JWJ88_03010, JWJ88_04125.

dTDP-L-Rha biosynthesis, Glc-1P => dTDP-L-Rha (module M00793, complete in this genome):
Step 1: D-Glucose 1-phosphate <=> dTDP-glucose. dTTP + D-Glucose 1-phosphate <=> Diphosphate + dTDP-glucose (R02328, EC 2.7.7.24). Catalysed by glucose-1-phosphate thymidylyltransferase: rfbA (JWJ88_07005), rfbA (JWJ88_18995).
Step 2: dTDP-glucose <=> dTDP-4-oxo-6-deoxy-D-glucose. dTDP-glucose <=> dTDP-4-oxo-6-deoxy-D-glucose + H2O (R06513, EC 4.2.1.46). Catalysed by dTDP-glucose 4,6-dehydratase: rfbB (JWJ88_07015), rfbB (JWJ88_19005).
Step 3: dTDP-4-oxo-6-deoxy-D-glucose <=> dTDP-4-dehydro-beta-L-rhamnose (R06514, EC 5.1.3.13). Catalysed by dTDP-4-dehydrorhamnose 3,5-epimerase: rfbC (JWJ88_07020), rfbC (JWJ88_19010).
Step 4: dTDP-4-dehydro-beta-L-rhamnose <=> dTDP-L-rhamnose. dTDP-L-rhamnose + NADP+ <=> dTDP-4-dehydro-beta-L-rhamnose + NADPH + H+ (R02777, EC 1.1.1.133). Catalysed by dTDP-4-dehydrorhamnose reductase: rfbD (JWJ88_07010), rfbD (JWJ88_19000).

Glycogen biosynthesis, glucose-1P => glycogen/starch (module M00854, complete in this genome):
Step 1: D-Glucose 1-phosphate <=> UDP-glucose. UTP + D-Glucose 1-phosphate <=> Diphosphate + UDP-glucose (R00289, EC 2.7.7.9). Catalysed by UTP--glucose-1-phosphate uridylyltransferase: JWJ88_08760.
Step 2: UDP-glucose <=> Amylose. Reaction R00292. No gene is listed for this step.
Step 3: From the substrate of step 1: D-Glucose 1-phosphate <=> ADP-glucose. ATP + D-Glucose 1-phosphate <=> Diphosphate + ADP-glucose (R00948, EC 2.7.7.27). Catalysed by glucose-1-phosphate adenylyltransferase: glgC (JWJ88_18670).
Step 4: ADP-glucose <=> Amylose. ADP-glucose + Amylose <=> ADP + Amylose (R02421, EC 2.4.1.21). Catalysed by starch synthase: glgA (JWJ88_18665).
Step 5: Amylose <=> Starch (R02110, EC 2.4.1.18). Catalysed by 1,4-alpha-glucan branching enzyme: glgB (JWJ88_18675).

Lipoic acid biosynthesis, plants and bacteria, octanoyl-ACP => dihydrolipoyl-E2/H (module M00881, complete in this genome):
Step 1: Octanoyl-[acp] <=> [Lipoyl-carrier protein E2]-N6-octanoyl-L-lysine. Octanoyl-[acp] + Lipoyl-carrier protein E2 <=> [Lipoyl-carrier protein E2]-N6-octanoyl-L-lysine + Acyl-carrier protein (R12427, EC 2.3.1.181). Catalysed by lipoyl(octanoyl) transferase: lipB (JWJ88_03745).
Step 2: [Lipoyl-carrier protein E2]-N6-octanoyl-L-lysine <=> Enzyme N6-(dihydrolipoyl)lysine. [Lipoyl-carrier protein E2]-N6-octanoyl-L-lysine + [Fe-S] cluster scaffold protein carrying a [4Fe-4S]2+ cluster + 2 S-Adenosyl-L-methionine + 2 Reduced [2Fe-2S] ferredoxin + 8 H+ <=> Enzyme N6-(dihydrolipoyl)lysine + [Fe-S] cluster scaffold protein + 2 Hydrogen sulfide + 4 Fe2+ + 2 L-Methionine + 2 5'-Deoxyadenosine + 2 Oxidized [2Fe-2S] ferredoxin (R12423, EC 2.8.1.8). Catalysed by lipoyl synthase: lipA (JWJ88_18140).
Step 3: From the substrate of step 1: Octanoyl-[acp] <=> [Glycine cleavage system H]-N6-octanoyl-L-lysine. Octanoyl-[acp] + Glycine cleavage system H <=> [Glycine cleavage system H]-N6-octanoyl-L-lysine + Acyl-carrier protein (R12428, EC 2.3.1.181). Catalysed by lipoyl(octanoyl) transferase: lipB.
Step 4: [Glycine cleavage system H]-N6-octanoyl-L-lysine <=> Dihydrolipoylprotein. [Glycine cleavage system H]-N6-octanoyl-L-lysine + [Fe-S] cluster scaffold protein carrying a [4Fe-4S]2+ cluster + 2 S-Adenosyl-L-methionine + 2 Reduced [2Fe-2S] ferredoxin + 8 H+ <=> Dihydrolipoylprotein + [Fe-S] cluster scaffold protein + 2 Hydrogen sulfide + 4 Fe2+ + 2 L-Methionine + 2 5'-Deoxyadenosine + 2 Oxidized [2Fe-2S] ferredoxin (R12424, EC 2.8.1.8). Catalysed by lipoyl synthase: lipA.

Guanine ribonucleotide degradation, GMP => Urate (module M00959, complete in this genome):
Step 1: GMP <=> Guanosine. GMP + H2O <=> Guanosine + Orthophosphate (R01227, EC 3.1.3.5). Catalysed by 5'/3'-nucleotidase: surE; 5'-nucleotidase / UDP-sugar diphosphatase: JWJ88_13270.
Step 2: Guanosine <=> Guanine. Guanosine + Orthophosphate <=> Guanine + alpha-D-Ribose 1-phosphate (R02147, EC 2.4.2.1). Catalysed by purine-nucleoside phosphorylase: JWJ88_01795; purine-nucleoside/S-methyl-5'-thioadenosine phosphorylase / adenosine deaminase: pgeF.
Step 3: Guanine <=> Xanthine. Guanine + H2O <=> Xanthine + Ammonia (R01676, EC 3.5.4.3). Catalysed by guanine deaminase: guaD (JWJ88_04520).
Step 4: Xanthine <=> Urate. Reaction R02103 (xdhA, xdhB), as in step 7 of module M00958.

Ectoine degradation, ectoine => aspartate (module M00919, complete in this genome):
Step 1: Ectoine <=> N(alpha)-Acetyl-L-2,4-diaminobutyrate. Ectoine + H2O <=> N(alpha)-Acetyl-L-2,4-diaminobutyrate (R09800, EC 3.5.4.44). Catalysed by ectoine hydrolase: doeA (JWJ88_19995).
Step 2: N(alpha)-Acetyl-L-2,4-diaminobutyrate <=> L-2,4-Diaminobutanoate. N(alpha)-Acetyl-L-2,4-diaminobutyrate + H2O <=> L-2,4-Diaminobutanoate + Acetate (R09801, EC 3.5.1.125). Catalysed by N2-acetyl-L-2,4-diaminobutanoate deacetylase: doeB (JWJ88_19990).
Step 3: L-2,4-Diaminobutanoate <=> L-Aspartate 4-semialdehyde. L-Glutamate + L-Aspartate 4-semialdehyde <=> 2-Oxoglutarate + L-2,4-Diaminobutanoate (R06977, EC 2.6.1.76). Catalysed by L-2,4-diaminobutyrate transaminase: JWJ88_19980.
Step 4: L-Aspartate 4-semialdehyde <=> L-Aspartate. L-Aspartate 4-semialdehyde + NAD+ + H2O <=> L-Aspartate + NADH + H+ (R09805, EC 1.2.1.-). Catalysed by aspartate-semialdehyde dehydrogenase: JWJ88_19985.

Serine biosynthesis, glycerate-3P => serine (module M00020, complete in this genome):
Step 1: 3-Phospho-D-glycerate <=> 3-Phosphonooxypyruvate. 3-Phospho-D-glycerate + NAD+ <=> 3-Phosphonooxypyruvate + NADH + H+ (R01513, EC 1.1.1.95). Catalysed by D-3-phosphoglycerate dehydrogenase / 2-oxoglutarate reductase: JWJ88_07250, JWJ88_12780, JWJ88_17515.
Step 2: 3-Phosphonooxypyruvate <=> O-Phospho-L-serine. O-Phospho-L-serine + 2-Oxoglutarate <=> 3-Phosphonooxypyruvate + L-Glutamate (R04173, EC 2.6.1.52). Catalysed by phosphoserine aminotransferase: JWJ88_07255.
Step 3: O-Phospho-L-serine <=> L-Serine. O-Phospho-L-serine + H2O <=> L-Serine + Orthophosphate (R00582, EC 3.1.3.3). Catalysed by phosphoserine phosphatase: serB (JWJ88_07260).

Proline biosynthesis, glutamate => proline (module M00015, complete in this genome):
Step 1: L-Glutamate <=> L-Glutamyl 5-phosphate. ATP + L-Glutamate <=> ADP + L-Glutamyl 5-phosphate (R00239, EC 2.7.2.11). Catalysed by glutamate 5-kinase: JWJ88_05060.
Step 2: L-Glutamyl 5-phosphate <=> L-Glutamate 5-semialdehyde. L-Glutamate 5-semialdehyde + Orthophosphate + NADP+ <=> L-Glutamyl 5-phosphate + NADPH + H+ (R03313, EC 1.2.1.41). Catalysed by glutamate-5-semialdehyde dehydrogenase: JWJ88_13615.
Step 3: L-Glutamate 5-semialdehyde <=> (S)-1-Pyrroline-5-carboxylate. L-Glutamate 5-semialdehyde <=> (S)-1-Pyrroline-5-carboxylate + H2O (R03314). Non-enzymatic.
Step 4: (S)-1-Pyrroline-5-carboxylate <=> L-Proline. L-Proline + NADP+ <=> (S)-1-Pyrroline-5-carboxylate + NADPH + H+ (R01251, EC 1.5.1.2). Catalysed by pyrroline-5-carboxylate reductase: JWJ88_07515, JWJ88_08200.

Betaine biosynthesis, choline => betaine (module M00555, complete in this genome):
Step 1: Choline <=> Betaine aldehyde. Choline + Acceptor <=> Betaine aldehyde + Reduced acceptor (R01025, EC 1.1.99.1). Catalysed by choline dehydrogenase: betA (JWJ88_03945).
Step 2: Betaine aldehyde <=> Betaine. Betaine aldehyde + NAD+ + H2O <=> Betaine + NADH + 2 H+ (R02565, EC 1.2.1.8). Catalysed by betaine-aldehyde dehydrogenase: betB (JWJ88_03940). Alternatively: Betaine aldehyde + NADP+ + H2O <=> Betaine + NADPH + 2 H+ (R02566, EC 1.2.1.8). Catalysed by betaine-aldehyde dehydrogenase: betB.

Assimilatory nitrate reduction, nitrate => ammonia (module M00531, complete in this genome):
Step 1: Nitrate <=> Nitrite. Reaction R00798 (JWJ88_16315, narH, JWJ88_14000, narI, napA, JWJ88_12995), as in step 1 of module M00529.
Step 2: Nitrite <=> Ammonia. Ammonia + 3 NAD+ + 2 H2O <=> Nitrite + 3 NADH + 3 H+ (R00787, EC 1.7.1.4). Catalysed by nitrite reductase [NAD(P)H] small subunit: nirD (JWJ88_13995); nitrite reductase [NAD(P)H] large subunit: JWJ88_13990. Alternatively: Ammonia + 3 NADP+ + 2 H2O <=> Nitrite + 3 NADPH + 3 H+ (R00789, EC 1.7.1.4). Catalysed by nitrite reductase [NAD(P)H] small subunit: nirD; nitrite reductase [NAD(P)H] large subunit: JWJ88_13990.

Phosphatidylcholine (PC) biosynthesis, PE => PC (module M00091, complete in this genome):
Step 1: Phosphatidylethanolamine <=> Phosphatidyl-N-methylethanolamine. S-Adenosyl-L-methionine + Phosphatidylethanolamine <=> S-Adenosyl-L-homocysteine + Phosphatidyl-N-methylethanolamine (R02056, EC 2.1.1.17). Catalysed by phosphatidylethanolamine/phosphatidyl-N-methylethanolamine N-methyltransferase: JWJ88_12870.
Step 2: Phosphatidyl-N-methylethanolamine <=> Phosphatidyl-N-dimethylethanolamine. S-Adenosyl-L-methionine + Phosphatidyl-N-methylethanolamine <=> S-Adenosyl-L-homocysteine + Phosphatidyl-N-dimethylethanolamine (R03424, EC 2.1.1.71). Catalysed by phosphatidylethanolamine/phosphatidyl-N-methylethanolamine N-methyltransferase: JWJ88_12870.
Step 3: Phosphatidyl-N-dimethylethanolamine <=> Phosphatidylcholine. S-Adenosyl-L-methionine + Phosphatidyl-N-dimethylethanolamine <=> S-Adenosyl-L-homocysteine + Phosphatidylcholine (R01320, EC 2.1.1.71). Catalysed by phosphatidylethanolamine/phosphatidyl-N-methylethanolamine N-methyltransferase: JWJ88_12870.

Phosphatidylethanolamine (PE) biosynthesis, PA => PS => PE (module M00093, complete in this genome):
Step 1: Phosphatidate <=> CDP-diacylglycerol. CTP + Phosphatidate <=> Diphosphate + CDP-diacylglycerol (R01799, EC 2.7.7.41). Catalysed by phosphatidate cytidylyltransferase: JWJ88_06330, JWJ88_20355.
Step 2: CDP-diacylglycerol <=> Phosphatidylserine. CDP-diacylglycerol + L-Serine <=> CMP + Phosphatidylserine (R01800, EC 2.7.8.8). Catalysed by CDP-diacylglycerol---serine O-phosphatidyltransferase: pssA (JWJ88_12875).
Step 3: Phosphatidylserine <=> Phosphatidylethanolamine. Phosphatidylserine <=> Phosphatidylethanolamine + CO2 (R02055, EC 4.1.1.65). Catalysed by phosphatidylserine decarboxylase: JWJ88_12880.

Arginine biosynthesis, ornithine => arginine (module M00844, complete in this genome):
Step 1: Carbamoyl phosphate + L-Ornithine <=> L-Citrulline. Carbamoyl phosphate + L-Ornithine <=> Orthophosphate + L-Citrulline (R01398, EC 2.1.3.3). Catalysed by ornithine carbamoyltransferase: argF (JWJ88_06810).
Step 2: L-Citrulline + L-Aspartate <=> N-(L-Arginino)succinate. ATP + L-Citrulline + L-Aspartate <=> AMP + Diphosphate + N-(L-Arginino)succinate (R01954, EC 6.3.4.5). Catalysed by argininosuccinate synthase: JWJ88_01670.
Step 3: N-(L-Arginino)succinate <=> L-Arginine + Fumarate. N-(L-Arginino)succinate <=> Fumarate + L-Arginine (R01086, EC 4.3.2.1). Catalysed by argininosuccinate lyase: argH (JWJ88_06730).
